Glycerophospholipid metabolism in an organism or community that the file does not name
Subsystem of B_longum_subsp_longum (behzadk/ParaGEM), a genome-scale metabolic model of an organism or community that the file does not name. It holds 28 reactions and 5 genes.
The model file names no subsystems; reactions are grouped by the subsystem or pathway that their identifiers have in BiGG, VMH, KEGG or MetaCyc, so a group may be only a fragment of its pathway.

1. 2-acyl-glycerophospho-ethanolamine acyltransferase (n-C12:0) (2AGPEAT120)
   2-Acyl-sn-glycero-3-phosphoethanolamine (n-C12:0) + ATP + Dodecanoate (n-C12:0) => AMP + Phosphatidylethanolamine (didodecanoyl, n-C12:0) + Diphosphate  (cytosol)

2. 2-acyl-glycerophospho-ethanolamine acyltransferase (n-C14:0) (2AGPEAT140)
   2-Acyl-sn-glycero-3-phosphoethanolamine (n-C14:0) + ATP + Tetradecanoate (n-C14:0) => AMP + Phosphatidylethanolamine (ditetradecanoyl, n-C14:0) + Diphosphate  (cytosol)

3. 2-acyl-glycerophospho-ethanolamine acyltransferase (n-C16:1) (2AGPEAT161)
   2-Acyl-sn-glycero-3-phosphoethanolamine (n-C16:1) + ATP + Hexadecenoate (n-C16:1) => AMP + Phosphatidylethanolamine (dihexadec-9enoyl, n-C16:1) + Diphosphate  (cytosol)

4. 2-acyl-glycerophospho-ethanolamine acyltransferase (n-C18:1) (2AGPEAT181)
   2-Acyl-sn-glycero-3-phosphoethanolamine (n-C18:1) + ATP + Octadecenoate (n-C18:1) => AMP + Phosphatidylethanolamine (dioctadec-11-enoyl, n-C18:1) + Diphosphate  (cytosol)

5. Lysophospholipase L2 (2-acylglycerophosphoethanolamine, n-C16:0) (LPLIPAL2E160), EC 3.1.1.5
   2-Acyl-sn-glycero-3-phosphoethanolamine (n-C16:0) + H2O => Sn-Glycero-3-phosphoethanolamine + H+ + Hexadecanoate (n-C16:0)  (cytosol)
   Genes: DSM20219_00571

6. Glycerophosphodiester phosphodiesterase (Glycerophosphoethanolamine) (GPDDA2), EC 3.1.4.46
   Sn-Glycero-3-phosphoethanolamine + H2O => Ethanolamine + Glycerol 3-phosphate + H+  (cytosol)
   Genes: DSM20219_00147

7. Glycerol-3-phosphate acyltransferase (C16:0) (G3PAT160), EC 2.3.1.15
   Glycerol 3-phosphate + Palmitoyl-ACP (n-C16:0ACP) => 1-hexadecanoyl-sn-glycerol 3-phosphate + Acyl carrier protein  (cytosol)

8. 1-hexadecanoyl-sn-glycerol 3-phosphate O-acyltransferase (n-C16:0) (AGPAT160), EC 2.3.1.51
   1-hexadecanoyl-sn-glycerol 3-phosphate + Palmitoyl-ACP (n-C16:0ACP) => Acyl carrier protein + 1,2-dihexadecanoyl-sn-glycerol 3-phosphate  (cytosol)
   Genes: DSM20219_00110

9. CDP-diacylglycerol synthetase (n-C16:0) (DASYN160), EC 2.7.7.41
   CTP + H+ + 1,2-dihexadecanoyl-sn-glycerol 3-phosphate => CDP-1,2-dihexadecanoylglycerol + Diphosphate  (cytosol)
   Genes: DSM20219_01079

10. CDP-Diacylglycerol pyrophostatase (n-C16:0) (CDAPPA160), EC 3.6.1.26
   CDP-1,2-dihexadecanoylglycerol + H2O => CMP + 2 H+ + 1,2-dihexadecanoyl-sn-glycerol 3-phosphate  (cytosol)

11. Phosphatidylserine syntase (n-C16:0) (PSSA160), EC 2.7.8.8
   CDP-1,2-dihexadecanoylglycerol + L-Serine => CMP + H+ + Phosphatidylserine (dihexadecanoyl, n-C16:0)  (cytosol)

12. Phosphatidylserine decarboxylase (n-C16:0) (PSD160), EC 4.1.1.65
   H+ + Phosphatidylserine (dihexadecanoyl, n-C16:0) => CO2 + Phosphatidylethanolamine (dihexadecanoyl, n-C16:0)  (cytosol)

13. Glycerol-3-phosphate acyltransferase (C18:0) (G3PAT180), EC 2.3.1.15
   Glycerol 3-phosphate + Octadecanoyl-ACP (n-C18:0ACP) => 1-octadecanoyl-sn-glycerol 3-phosphate + Acyl carrier protein  (cytosol)

14. 1-octadecanoyl-sn-glycerol 3-phosphate O-acyltransferase (n-C18:0) (AGPAT180), EC 2.3.1.51
   1-octadecanoyl-sn-glycerol 3-phosphate + Octadecanoyl-ACP (n-C18:0ACP) => Acyl carrier protein + 1,2-dioctadecanoyl-sn-glycerol 3-phosphate  (cytosol)

15. CDP-diacylglycerol synthetase (n-C18:0) (DASYN180), EC 2.7.7.41
   CTP + H+ + 1,2-dioctadecanoyl-sn-glycerol 3-phosphate => CDP-1,2-dioctadecanoylglycerol + Diphosphate  (cytosol)
   Genes: DSM20219_01079

16. Phosphatidylserine syntase (n-C18:0) (PSSA180), EC 2.7.8.8
   CDP-1,2-dioctadecanoylglycerol + L-Serine => CMP + H+ + Phosphatidylserine (dioctadecanoyl, n-C18:0)  (cytosol)

17. Phosphatidylserine decarboxylase (n-C18:0) (PSD180), EC 4.1.1.65
   H+ + Phosphatidylserine (dioctadecanoyl, n-C18:0) => CO2 + Phosphatidylethanolamine (dioctadecanoyl, n-C18:0)  (cytosol)

18. Glycerol-3-phosphate dehydrogenase (NAD) (G3PD1), EC 1.1.1.94
   Glycerol 3-phosphate + NAD+ <=> Dihydroxyacetone phosphate + H+ + NADH  (cytosol)
   Genes: DSM20219_01204

19. Lysophospholipase L2 (2-acylglycerophosphoethanolamine, n-C18:0) (LPLIPAL2E180), EC 3.1.1.5
   2-Acyl-sn-glycero-3-phosphoethanolamine (n-C18:0) + H2O => Sn-Glycero-3-phosphoethanolamine + H+ + Octadecanoate (n-C18:0)  (cytosol)
   Genes: DSM20219_00571

20. Phospholipase A1 (phosphatidylethanolamine, n-C12:0) (periplasm) (PLIPA1E120pp)
   H2O + Phosphatidylethanolamine (didodecanoyl, n-C12:0) => 2-Acyl-sn-glycero-3-phosphoethanolamine (n-C12:0) + Dodecanoate (n-C12:0) + H+  (periplasm)

21. Phospholipase A1 (phosphatidylethanolamine, n-C14:0) (periplasm) (PLIPA1E140pp)
   H2O + Phosphatidylethanolamine (ditetradecanoyl, n-C14:0) => 2-Acyl-sn-glycero-3-phosphoethanolamine (n-C14:0) + H+ + Tetradecanoate (n-C14:0)  (periplasm)

22. Phospholipase A1 (phosphatidylethanolamine, n-C16:0) (periplasm) (PLIPA1E160pp), EC 3.1.1.32
   H2O + Phosphatidylethanolamine (dihexadecanoyl, n-C16:0) => 2-Acyl-sn-glycero-3-phosphoethanolamine (n-C16:0) + H+ + Hexadecanoate (n-C16:0)  (periplasm)

23. Phospholipase A1 (phosphatidylethanolamine, n-C16:1) (periplasm) (PLIPA1E161pp)
   H2O + Phosphatidylethanolamine (dihexadec-9enoyl, n-C16:1) => 2-Acyl-sn-glycero-3-phosphoethanolamine (n-C16:1) + H+ + Hexadecenoate (n-C16:1)  (periplasm)

24. Phospholipase A1 (phosphatidylethanolamine, n-C18:0) (periplasm) (PLIPA1E180pp), EC 3.1.1.32
   H2O + Phosphatidylethanolamine (dioctadecanoyl, n-C18:0) => 2-Acyl-sn-glycero-3-phosphoethanolamine (n-C18:0) + H+ + Octadecanoate (n-C18:0)  (periplasm)

25. Phospholipase A1 (phosphatidylethanolamine, n-C18:1) (periplasm) (PLIPA1E181pp)
   H2O + Phosphatidylethanolamine (dioctadec-11-enoyl, n-C18:1) => 2-Acyl-sn-glycero-3-phosphoethanolamine (n-C18:1) + H+ + Octadecenoate (n-C18:1)  (periplasm)

26. Sulfite reductase (SO3R)
   5 H+ + 3 NADH + Sulfite => 3 H2O + Hydrogen sulfide + 3 NAD+  (cytosol)

27. CDP-Diacylglycerol pyrophostatase (n-C18:1) (CDAPPA181), EC 3.6.1.26
   CDP-1,2-dioctadec-11-enoylglycerol + H2O => CMP + 2 H+ + 1,2-dioctadec-11-enoyl-sn-glycerol 3-phosphate  (cytosol)

28. CDP-diacylglycerol synthetase (n-C18:1) (DASYN181), EC 2.7.7.41
   CTP + H+ + 1,2-dioctadec-11-enoyl-sn-glycerol 3-phosphate => CDP-1,2-dioctadec-11-enoylglycerol + Diphosphate  (cytosol)
   Genes: DSM20219_01079

Genes: DSM20219_00110, DSM20219_01079, DSM20219_01204, DSM20219_00147, DSM20219_00571